One subsystem of KBase model GCF_000190575.1, a genome-scale metabolic model of Phocaeicola salanitronis DSM 18170: 14 reactions and 21 genes.
The model file names no subsystems; reactions are grouped by the subsystem or pathway that their identifiers have in BiGG, VMH, KEGG or MetaCyc, so a group may be only a fragment of its pathway.

1. ATP:oxaloacetate carboxy-lyase (transphosphorylating;phosphoenolpyruvate-forming), EC 4.1.1.49
   ATP + Oxaloacetate → ADP + CO2 + Phosphoenolpyruvate  (cytosol)
   Genes: BACSA_RS12535

2. ATP:pyruvate 2-O-phosphotransferase, EC 2.7.1.40
   ATP + Pyruvate ⇌ ADP + Phosphoenolpyruvate + H+  (cytosol)
   Genes: BACSA_RS12310

3. 2-phospho-D-glycerate hydro-lyase (phosphoenolpyruvate-forming), EC 4.2.1.11
   2-Phospho-D-glycerate ⇌ H2O + Phosphoenolpyruvate  (cytosol)
   Genes: BACSA_RS11385

4. D-Glyceraldehyde-3-phosphate:NAD+ oxidoreductase(phosphorylating), EC 1.2.1.12, 1.2.1.59
   NAD + Phosphate + Glyceraldehyde3-phosphate ⇌ NADH + H+ + 1,3-Bisphospho-D-glycerate  (cytosol)
   Genes: BACSA_RS07180

5. ATP:3-phospho-D-glycerate 1-phosphotransferase, EC 2.7.2.3
   ATP + 3-Phosphoglycerate ⇌ ADP + 1,3-Bisphospho-D-glycerate  (cytosol)
   Genes: BACSA_RS00170

6. D-glyceraldehyde-3-phosphate aldose-ketose-isomerase, EC 5.3.1.1
   Glyceraldehyde3-phosphate ⇌ Glycerone-phosphate  (cytosol)
   Genes: BACSA_RS12495 and BACSA_RS12500

7. 2-Phospho-D-glycerate 2,3-phosphomutase, EC 5.4.2.1, 5.4.2.11, 5.4.2.12
   2-Phospho-D-glycerate ⇌ 3-Phosphoglycerate  (cytosol)
   Genes: BACSA_RS08005

8. Ethanol:NAD+ oxidoreductase, EC 1.1.1.1, 1.1.1.71
   NAD + Ethanol ⇌ NADH + H+ + Acetaldehyde  (cytosol)
   Genes: BACSA_RS12165 and BACSA_RS09525 and BACSA_RS03695 and BACSA_RS06155

9. pyruvate:thiamin diphosphate acetaldehydetransferase (decarboxylating), EC 1.2.4.1, 2.2.1.6, 4.1.1.1
   Pyruvate + TPP + H+ → CO2 + 2-Hydroxyethyl-ThPP  (cytosol)
   Genes: BACSA_RS09180 and BACSA_RS04230 and BACSA_RS04225

10. alpha-D-Glucose 1-phosphate 1,6-phosphomutase, EC 5.4.2.2, 5.4.2.5
   Glucose-1-phosphate ⇌ D-glucose-6-phosphate  (cytosol)
   Genes: BACSA_RS04350

11. alpha-D-Glucose 6-phosphate ketol-isomerase, EC 5.1.3.15, 5.3.1.9
   D-glucose-6-phosphate ⇌ beta-D-Glucose 6-phosphate  (cytosol)
   Genes: BACSA_RS00980

12. beta-D-Glucose 6-phosphate ketol-isomerase, EC 5.3.1.9
   beta-D-Glucose 6-phosphate ⇌ D-fructose-6-phosphate  (cytosol)
   Genes: BACSA_RS00980

13. ATP:beta-D-glucose 6-phosphotransferase, EC 2.7.1.1, 2.7.1.2
   ATP + beta-D-Glucose ⇌ ADP + H+ + beta-D-Glucose 6-phosphate  (cytosol)
   Genes: BACSA_RS15445

14. D-glucose 1-epimerase, EC 5.1.3.3
   D-Glucose ⇌ beta-D-Glucose  (cytosol)
   Genes: BACSA_RS03650 and BACSA_RS18290 and BACSA_RS04640

Subsystem: Glycolysis / Gluconeogenesis